# Other glycan degradation - Listeria monocytogenes R479a (serotype 1/2a)
KEGG pathway lmr00511
Organism: Listeria monocytogenes R479a (serotype 1/2a) (Prokaryotes > Bacteria > Bacilli > Listeria)
Genes are placed on KEGG's reference pathway by orthology. The organism may not use every step.
Class: Metabolism > Glycan biosynthesis and metabolism

Genes
mngB (LMR479A_2124): putative alpha-mannosidase mngB [K01191; EC 3.2.1.24]
LMR479A_2125: conserved protein of unknown function [K01191; EC 3.2.1.24]
LMR479A_2871: conserved protein of unknown function [K01191; EC 3.2.1.24]
